Streptococcus pneumoniae R6 SEED model (ModelSEED/ProjectNotebooks): L-fucose utilization
Organism: Streptococcus pneumoniae R6
4 reactions and 4 genes.

reaction | equation | compartment | EC | gene rule | PMID
L-Fucose ketol-isomerase | L-Fucose ⇌ L-Fuculose | cytosol | 5.3.1.25 | peg.1961 | -
ATP:L-fuculose 1-phosphotransferase | ATP + L-Fuculose ⇌ ADP + L-Fuculose1-phosphate | cytosol | 2.7.1.51 | peg.2172 | -
L-Fuculose-1-phosphate lactaldehyde-lyase | L-Fuculose1-phosphate ⇌ Glycerone-phosphate + L-Lactaldehyde | cytosol | 4.1.2.17 | peg.2275 | -
(S)-lactaldehyde:NAD+ oxidoreductase | H2O + NAD + L-Lactaldehyde ⇌ NADH + 2 H+ + L-Lactate | cytosol | 1.2.1.22 | peg.1960 | -

Genes: peg.2275, peg.1960, peg.2172, peg.1961